# Pinene, camphor and geraniol degradation - Aeromonas hydrophila subsp. hydrophila ATCC 7966
KEGG pathway aha00907
Organism: Aeromonas hydrophila subsp. hydrophila ATCC 7966 (Prokaryotes > Bacteria > other Gammaproteobacteria > Aeromonas)
Derived from the reference map by orthology, which does not show that the pathway is active here.
Class: Metabolism > Metabolism of terpenoids and polyketides

## Reactions
- 3-Hydroxy-3-(4-methylpent-3-en-1-yl)glutaryl-CoA => 7-Methyl-3-oxo-6-octenoyl-CoA. 3-Hydroxy-3-(4-methylpent-3-en-1-yl)glutaryl-CoA <=> 7-Methyl-3-oxo-6-octenoyl-CoA + Acetate (R08090, EC 4.1.3.4). Catalysed by hydroxymethylglutaryl-CoA lyase: AHA_2074.
- 7-Methyl-3-oxo-6-octenoyl-CoA => 5-Methylhex-4-enoyl-CoA. 7-Methyl-3-oxo-6-octenoyl-CoA + CoA <=> 5-Methylhex-4-enoyl-CoA + Acetyl-CoA (R08091, EC 2.3.1.16). Catalysed by acetyl-CoA acyltransferase: fadA (AHA_0138), fadI (AHA_2153).
- (2E)-5-Methylhexa-2,4-dienoyl-CoA => 3-Hydroxy-5-methylhex-4-enoyl-CoA. (2E)-5-Methylhexa-2,4-dienoyl-CoA + H2O <=> 3-Hydroxy-5-methylhex-4-enoyl-CoA (R08093, EC 4.2.1.17). Catalysed by 3-hydroxyacyl-CoA dehydrogenase / enoyl-CoA hydratase / 3-hydroxybutyryl-CoA epimerase: fadJ (AHA_2154); 3-hydroxyacyl-CoA dehydrogenase / enoyl-CoA hydratase / 3-hydroxybutyryl-CoA epimerase / enoyl-CoA isomerase: fadB (AHA_0139).
- 3-Hydroxy-5-methylhex-4-enoyl-CoA => 5-Methyl-3-oxo-4-hexenoyl-CoA. 3-Hydroxy-5-methylhex-4-enoyl-CoA + NAD+ <=> 5-Methyl-3-oxo-4-hexenoyl-CoA + NADH + H+ (R08094, EC 1.1.1.35). Catalysed by 3-hydroxyacyl-CoA dehydrogenase / enoyl-CoA hydratase / 3-hydroxybutyryl-CoA epimerase: fadJ; 3-hydroxyacyl-CoA dehydrogenase / enoyl-CoA hydratase / 3-hydroxybutyryl-CoA epimerase / enoyl-CoA isomerase: fadB.
- 5-Methyl-3-oxo-4-hexenoyl-CoA => 3-Methylcrotonyl-CoA. 5-Methyl-3-oxo-4-hexenoyl-CoA + CoA <=> 3-Methylcrotonyl-CoA + Acetyl-CoA (R08095, EC 2.3.1.16). Catalysed by acetyl-CoA acyltransferase: fadA, fadI.
- cis-2-Methyl-5-isopropylhexa-2,5-dienoyl-CoA => 3-Hydroxy-2,6-dimethyl-5-methylene-heptanoyl-CoA. cis-2-Methyl-5-isopropylhexa-2,5-dienoyl-CoA + H2O <=> 3-Hydroxy-2,6-dimethyl-5-methylene-heptanoyl-CoA (R06411, EC 4.2.1.17). Catalysed by 3-hydroxyacyl-CoA dehydrogenase / enoyl-CoA hydratase / 3-hydroxybutyryl-CoA epimerase: fadJ; 3-hydroxyacyl-CoA dehydrogenase / enoyl-CoA hydratase / 3-hydroxybutyryl-CoA epimerase / enoyl-CoA isomerase: fadB.
- trans-2-Methyl-5-isopropylhexa-2,5-dienoyl-CoA => 3-Hydroxy-2,6-dimethyl-5-methylene-heptanoyl-CoA. trans-2-Methyl-5-isopropylhexa-2,5-dienoyl-CoA + H2O <=> 3-Hydroxy-2,6-dimethyl-5-methylene-heptanoyl-CoA (R06412, EC 4.2.1.17). Catalysed by 3-hydroxyacyl-CoA dehydrogenase / enoyl-CoA hydratase / 3-hydroxybutyryl-CoA epimerase: fadJ; 3-hydroxyacyl-CoA dehydrogenase / enoyl-CoA hydratase / 3-hydroxybutyryl-CoA epimerase / enoyl-CoA isomerase: fadB.
